Porphyrin and chlorophyll metabolism in Sus scrofa
Subsystem of Path2Models BMID000000140513, a genome-scale metabolic model of Sus scrofa. It holds 23 reactions and 33 genes.
The model assigns no subsystems; reactions are grouped by the KEGG pathway of their KEGG reaction, so a group may be only a fragment of its pathway. Arrows are two-way because the pipeline did not curate directions.

reaction | equation | compartment | EC | gene rule | PMID
MNXR628_i: succinyl-CoA:glycine C-succinyltransferase (decarboxylating) | H(+) + glycine + succinyl-CoA(5-) ⇌ CoA + CO(2) + 5-aminolevulinate | intracellular | 2.3.1.37 | ALAS2 | -
MNXR4380_i: 5-aminolevulinate hydro-lyase (adding 5-aminolevulinate and cyclizing; porphobilinogen-forming) | H(+) + 2 H2O + porphobilinogen(1-) ⇌ 2 5-aminolevulinate | intracellular | 4.2.1.24 | ALAD | -
MNXR1272_i: Coproporphyrinogen:oxygen oxidoreductase(decarboxylating) | 2 H(+) + dioxygen + coproporphyrinogen III(4-) ⇌ 2 CO(2) + 2 H2O + protoporphyrinogen(2-) | intracellular | 1.3.3.3 | CPOX | -
MNXR5288_i: Uroporphyrinogen-III carboxy-lyase | 4 H(+) + uroporphyrinogen III(8-) ⇌ 4 CO(2) + coproporphyrinogen III(4-) | intracellular | 4.1.1.37 | UROD | -
MNXR5289_i: Uroporphyrinogen I carboxy-lyase | 4 H(+) + uroporphyrinogen I ⇌ 4 CO(2) + coproporphyrinogen I | intracellular | 4.1.1.37 | UROD | -
MNXR1273_i: coproporphyrinogen-III:S-adenosyl-L-methionine oxidoreductase(decarboxylating) | 2 CO(2) + 2 5'-deoxyadenosine + protoporphyrinogen(2-) + 2 L-methionine zwitterion ⇌ 2 S-adenosyl-L-methionine + coproporphyrinogen III(4-) | intracellular | 1.3.99.22 | CPOX | -
MNXR56673_i: protoporphyrinogen-IX:oxygen oxidoreductase | 3 hydrogen peroxide + Protoporphyrin ⇌ protoporphyrinogen(2-) + 3 dioxygen | intracellular | 1.3.3.4 | PPOX | -
MNXR2250_i: Fe(II):oxygen oxidoreductase | 4 H(+) + 4 Fe(2+) + dioxygen ⇌ 4 Fe(3+) + 2 H2O | intracellular | 1.16.3.1 | FTMT or FTH1 or FTL or CP | -
MNXR59514_i: Hemoglobin:oxygen oxidoreductase (alpha-methylene-oxydizing, hydroxylating) | Fe(3+) + 3 H2O + carbon monoxide(1+) + biliverdin(2-) + FAD + globin ⇌ FADH2 + 3 dioxygen + hemoglobin | intracellular | 1.14.99.3 | HMOX2 or HMOX1 | -
MNXR61165_i: protoporphyrinogen IX:menaquinone oxidoreductase | Protoporphyrin + 3 Menaquinol ⇌ protoporphyrinogen(2-) + 3 Menaquinone | intracellular | 1.3.5.3 | PPOX | -
MNXR5441_i: Bilirubin:NAD+ oxidoreductase | H(+) + NADH(2-) + biliverdin(2-) ⇌ bilirubin(2-) + NAD(+) | intracellular | 1.3.1.24 | BLVRA or BLVRB | -
MNXR56016_i: UDPglucuronate beta-D-glucuronosyltransferase(acceptor-unspecific) | bilirubin(2-) + 2 UDP-alpha-D-glucuronate(3-) ⇌ bis(beta-glucosyluronate)bilirubin + 2 UDP | intracellular | 2.4.1.17 | UGT1A6 or 100511479 or 100511841 or LOC100515394 or UGT2B31 or LOC100515394 or LOC100515741 or LOC100516628 or LOC100623255 or LOC100624700 or LOC100624788 or UGT2B31 | -
MNXR59751_i: Bilirubin beta-diglucuronide glucuronosohydrolase | bis(beta-glucosyluronate)bilirubin + 2 H2O + 3 AH2 ⇌ 2 D-glucopyranuronate + 3 an oxidized electron acceptor + D-Urobilinogen | intracellular | 1.-.-.-, 3.2.1.31 | GUSB | -
MNXR956_i: Bilirubin:NADP+ oxidoreductase | H(+) + biliverdin(2-) + NADPH ⇌ NADP(+) + bilirubin(2-) | intracellular | 1.3.1.24 | BLVRA or BLVRB | -
MNXR59369_i: Cytochrome c apocytochrome-c-lyase | holocytochrome c ⇌ heme b + Apocytochrome c | intracellular | 4.4.1.17 | HCCS | -
MNXR55622_i: protoheme IX farnesyltransferase | H2O + heme b + Farnesyl diphosphate ⇌ diphosphate(3-) + ferroheme o | intracellular | 2.5.1.- | COX10 | -
MNXR2936_i: R07412 | ferroheme o ⇌ heme a | intracellular | - | COX15 | -
MNXR48752_i: L-glutamate:tRNA(Glu) ligase (AMP-forming) | ATP + L-glutamate + tRNA(Glu) ⇌ diphosphate(3-) + AMP + L-glutamyl-tRNA(Glu) | intracellular | 6.1.1.17, 6.1.1.24 | EARS2 or EPRS1 | -
MNXR55401_i: protoheme ferro-lyase (protoporphyrin-forming) | 2 H(+) + heme b ⇌ Fe(2+) + Protoporphyrin | intracellular | 4.99.1.1 | FECH | -
MNXR5287_i: Hydroxymethylbilane hydro-lyase(cyclizing) | H2O + uroporphyrinogen III(8-) ⇌ preuroporphyrinogen(8-) | intracellular | 4.2.1.75 | UROS | -
MNXR2980_i: porphobilinogen:(4-[2-carboxyethyl]-3-[carboxymethyl]pyrrol-2-yl)methyltransferase (hydrolysing) | H2O + 4 porphobilinogen(1-) ⇌ 4 NH4(+) + preuroporphyrinogen(8-) | intracellular | 2.5.1.61, 4.2.1.24, 4.3.1.8 | HMBS | -
MNXR55175_i: ATP:cob(I)yrinic acid-a,c-diamide Cobeta-adenosyltransferase | H(+) + ATP + Cob(I)yrinate a,c diamide ⇌ adenosylcob(III)yrinate a,c-diamide + triphosphate(4-) | intracellular | 2.5.1.17 | MMAB | -
MNXR1053_i: ATP:cobinamide Cobeta-adenosyltransferase | H(+) + cob(I)inamide + ATP ⇌ triphosphate(4-) + adenosylcobinamide | intracellular | 2.5.1.17 | MMAB | -